One subsystem of Achromobacter xylosoxidans GCA_040438975.1 (cristalzucsd/Achromobacter_xylosoxidans), a genome-scale metabolic model of Achromobacter xylosoxidans: 18 reactions and 21 genes.
The model file names no subsystems; reactions are grouped by the subsystem or pathway that their identifiers have in BiGG, VMH, KEGG or MetaCyc, so a group may be only a fragment of its pathway.

1. Homoserine O-succinyltransferase, EC 2.3.1.46
   L-Homoserine + Succinyl-CoA => O-Succinyl-L-homoserine + CoA  (cytoplasm)

2. O-succinylhomoserine lyase (L-cysteine), EC 2.5.1.48
   L-Cysteine + O-Succinyl-L-homoserine => H+ + L-Cystathionine + Succinate  (cytoplasm)
   Genes: G_XCG89097__46__1 [XCG89097.1]

3. Cystathionine b-lyase, EC 4.4.1.8
   L-Cystathionine + H2O => Ammonium + Pyruvate + L-Homocysteine  (cytoplasm)
   Genes: G_XCG91278__46__1 [XCG91278.1] or G_XCG88286__46__1 [XCG88286.1] or G_XCG94025__46__1 [XCG94025.1] or G_XCG91115__46__1 [XCG91115.1]

4. Methionine synthase, EC 2.1.1.13
   5-Methyltetrahydrofolate + L-Homocysteine => H+ + L-Methionine + 5,6,7,8-Tetrahydrofolate  (cytoplasm)
   Genes: G_XCG91741__46__1 [XCG91741.1] or G_XCG88643__46__1 [XCG88643.1] or G_XCG92792__46__1 [XCG92792.1] or G_XCG90238__46__1 [XCG90238.1]

5. Methionine adenosyltransferase, EC 2.5.1.6
   L-Methionine + ATP + H2O => Phosphate + S-Adenosyl-L-methionine + Diphosphate  (cytoplasm)
   Genes: G_XCG90942__46__1 [XCG90942.1]

6. Homocysteine S-methyltransferase, EC 2.1.1.10
   S-Adenosyl-L-methionine + L-Homocysteine => H+ + L-Methionine + S-Adenosyl-L-homocysteine  (cytoplasm)
   Genes: G_XCG93413__46__1 [XCG93413.1]

7. S-adenosylhomocysteine nucleosidase, EC 3.2.2.9
   S-Adenosyl-L-homocysteine + H2O => S-Ribosyl-L-homocysteine + Adenine  (cytoplasm)

8. S-ribosylhomocysteine cleavage enzyme, EC 4.4.1.21
   S-Ribosyl-L-homocysteine => 4,5-dihydroxy-2,3-pentanedione + L-Homocysteine  (cytoplasm)

9. Autoinducer-2 kinase
   4,5-dihydroxy-2,3-pentanedione + ATP => H+ + ADP + (4S)-4-hydroxy-5-phosphonooxypentane-2,3-dione  (cytoplasm)
   Genes: G_XCG91780__46__1 [XCG91780.1]

10. Phospho-AI-2 isomerase
   (4S)-4-hydroxy-5-phosphonooxypentane-2,3-dione => 3-hydroxy-5-phosphonooxypentane-2,4-dione  (cytoplasm)

11. 3-hydroxy-2,4-pentadione 5-phosphate thiolase
   3-hydroxy-5-phosphonooxypentane-2,4-dione + CoA => Dihydroxyacetone phosphate + Acetyl-CoA  (cytoplasm)

12. L-amino acid N-acyltransferase
   Acetyl-CoA + L-Methionine <=> H+ + N-Acetylmethionine + CoA  (cytoplasm)
   Genes: G_XCG92287__46__1 [XCG92287.1]

13. 4,5-dihydroxy-2,3-pentanedione cyclization (spontaneous)
   4,5-dihydroxy-2,3-pentanedione => (2R,4S)-2-methyl-2,4-dihydroxydihydrofuran-3-one  (cytoplasm)
   Genes: none (spontaneous)

14. (2R,4S)-2-methyl-2,3,3,4-tetrahydroxytetrahydrofuran synthesis (spontaneous)
   (2R,4S)-2-methyl-2,4-dihydroxydihydrofuran-3-one + H2O => (2R,4S)-2-methyl-2,3,3,4-tetrahydroxytetrahydrofuran  (cytoplasm)
   Genes: none (spontaneous)

15. Methionine oxidation (spontaneous)
   L-Methionine + Hydrogen peroxide => H2O + L-Methionine Sulfoxide  (cytoplasm)
   Genes: G_XCG93676__46__1 [XCG93676.1]

16. L-methionine-S-oxide reductase, EC 1.8.4.14, 1.8.4.13
   Reduced thioredoxin + L-Methionine Sulfoxide => L-Methionine + Oxidized thioredoxin + H2O  (cytoplasm)
   Genes: G_XCG92011__46__1 [XCG92011.1] or G_XCG93040__46__1 [XCG93040.1] or G_XCG93324__46__1 [XCG93324.1] or (G_XCG92011__46__1 [XCG92011.1] and G_XCG93040__46__1 [XCG93040.1]) or G_XCG93708__46__1 [XCG93708.1] or G_XCG88265__46__1 [XCG88265.1]

17. Methionine oxidation 2 (spontaneous)
   L-Methionine + Hydrogen peroxide => H2O + L-methionine-R-sulfoxide  (cytoplasm)
   Genes: G_XCG93715__46__1 [XCG93715.1] or G_XCG91736__46__1 [XCG91736.1]

18. L-methionine-R-sulfoxide reductase, EC 1.8.4.14
   Reduced thioredoxin + L-methionine-R-sulfoxide => L-Methionine + Oxidized thioredoxin + H2O  (cytoplasm)
   Genes: G_XCG92011__46__1 [XCG92011.1] or G_XCG93040__46__1 [XCG93040.1] or G_XCG93324__46__1 [XCG93324.1] or (G_XCG92011__46__1 [XCG92011.1] and G_XCG93040__46__1 [XCG93040.1]) or G_XCG93708__46__1 [XCG93708.1] or G_XCG88265__46__1 [XCG88265.1]

Genes: G_XCG90942__46__1, G_XCG91278__46__1, G_XCG88286__46__1, G_XCG94025__46__1, G_XCG91115__46__1, G_XCG91741__46__1, G_XCG88643__46__1, G_XCG92792__46__1, G_XCG90238__46__1, G_XCG92011__46__1, G_XCG93040__46__1, G_XCG93324__46__1, G_XCG93708__46__1, G_XCG88265__46__1, G_XCG91780__46__1, G_XCG92287__46__1, G_XCG89097__46__1, G_XCG93676__46__1, G_XCG93413__46__1, G_XCG93715__46__1, G_XCG91736__46__1

Subsystem: Methionine Metabolism